Biosynthesis of cofactors - Clostridium botulinum B Eklund 17B (NRP)
KEGG pathway cbk01240
Organism: Clostridium botulinum B Eklund 17B (NRP) (Prokaryotes > Bacteria > Clostridia > Clostridium)
Projected from a reference pathway through KEGG orthologs, so not all of it need apply to this organism.
Class: Pathway map

[Cobalamin biosynthesis, anaerobic, uroporphyrinogen III => sirohydrochlorin => cobyrinate a,c-diamide (module M00924, complete in this genome)]
(1) Uroporphyrinogen III => Precorrin 2. 2 S-Adenosyl-L-methionine + Uroporphyrinogen III <=> 2 S-Adenosyl-L-homocysteine + Precorrin 2 (R03194, EC 2.1.1.107). Catalysed by uroporphyrinogen III methyltransferase / synthase: CLL_A2906.
(2) Precorrin 2 => Sirohydrochlorin. Precorrin 2 + NAD+ <=> Sirohydrochlorin + NADH + H+ (R03947, EC 1.3.1.76). Catalysed by precorrin-2 dehydrogenase: CLL_A2908.
(3) Sirohydrochlorin => Cobalt-sirohydrochlorin. Sirohydrochlorin + Cobalt ion <=> Cobalt-sirohydrochlorin + 2 H+ (R05807, EC 4.99.1.3). Catalysed by sirohydrochlorin cobaltochelatase: CLL_A2903, CLL_A2939.
(4) Cobalt-sirohydrochlorin => Cobalt-factor III. Cobalt-sirohydrochlorin + S-Adenosyl-L-methionine <=> Cobalt-factor III + S-Adenosyl-L-homocysteine (R05808, EC 2.1.1.151). Catalysed by precorrin-2/cobalt-factor-2 C20-methyltransferase: cobI (CLL_A2933).
(5) Cobalt-factor III => Cobalt-precorrin 4. S-Adenosyl-L-methionine + Cobalt-factor III + Reduced acceptor <=> S-Adenosyl-L-homocysteine + Cobalt-precorrin 4 + Acceptor (R11580, EC 2.1.1.272). Catalysed by precorrin-3B C17-methyltransferase / cobalt-factor III methyltransferase: cobJ (CLL_A2930).
(6) Cobalt-precorrin 4 => Cobalt-precorrin 5A. Cobalt-precorrin 4 + S-Adenosyl-L-methionine <=> Cobalt-precorrin 5A + S-Adenosyl-L-homocysteine (R05810, EC 2.1.1.271). Catalysed by precorrin-4/cobalt-precorrin-4 C11-methyltransferase: cobM (CLL_A2932).
(7) Cobalt-precorrin 5A => Cobalt-precorrin 5B. Cobalt-precorrin 5A + H2O <=> Cobalt-precorrin 5B + Acetaldehyde (R07772, EC 3.7.1.12). Catalysed by cobalt-precorrin 5A hydrolase: CLL_A2931.
(8) Cobalt-precorrin 5B => Cobalt-precorrin 6. Cobalt-precorrin 5B + S-Adenosyl-L-methionine <=> Cobalt-precorrin 6 + S-Adenosyl-L-homocysteine (R07773, EC 2.1.1.195). Catalysed by cobalt-precorrin-5B (C1)-methyltransferase: cbiD (CLL_A2936).
(9) Cobalt-precorrin 6 => Cobalt-dihydro-precorrin 6. Cobalt-precorrin 6 + NADH + H+ <=> Cobalt-dihydro-precorrin 6 + NAD+ (R05812, EC 1.3.1.106). Catalysed by precorrin-6A/cobalt-precorrin-6A reductase: cobK (CLL_A2929).
(10) Cobalt-dihydro-precorrin 6 => Cobalt-precorrin 7. Cobalt-dihydro-precorrin 6 + S-Adenosyl-L-methionine <=> Cobalt-precorrin 7 + S-Adenosyl-L-homocysteine + CO2 (R07774, EC 2.1.1.196). Catalysed by cobalt-precorrin-6B (C15)-methyltransferase: cbiT (CLL_A2934).
(11) Cobalt-precorrin 7 => Cobalt-precorrin 8. Cobalt-precorrin 7 + S-Adenosyl-L-methionine <=> Cobalt-precorrin 8 + S-Adenosyl-L-homocysteine (R07775, EC 2.1.1.289). Catalysed by cobalt-precorrin-7 (C5)-methyltransferase: cbiE (CLL_A2935).
(12) Cobalt-precorrin 8 <=> Cobyrinate (R05814, EC 5.4.99.60). Catalysed by precorrin-8X/cobalt-precorrin-8 methylmutase: cobH (CLL_A2937).
(13) Cobyrinate => Cob(II)yrinate a,c diamide. Cobyrinate + 2 L-Glutamine + 2 ATP + 2 H2O <=> Cob(II)yrinate a,c diamide + 2 L-Glutamate + 2 ADP + 2 Orthophosphate (R05815, EC 6.3.5.11). Catalysed by cobyrinic acid a,c-diamide synthase: cobB (CLL_A2938).

[Cobalamin biosynthesis, cobyrinate a,c-diamide => cobalamin (module M00122, complete in this genome)]
(1) Cob(II)yrinate a,c diamide => Adenosyl cobyrinate a,c diamide. 2 ATP + 2 Cob(II)yrinate a,c diamide + [Reduced NADPH---hemoprotein reductase] <=> 2 Triphosphate + 2 Adenosyl cobyrinate a,c diamide + [Oxidized NADPH---hemoprotein reductase] (R12184, EC 2.5.1.17). Catalysed by cob(I)alamin adenosyltransferase: cobO (CLL_A2924).
(2) Adenosyl cobyrinate a,c diamide => Adenosyl cobyrinate hexaamide. Adenosyl cobyrinate a,c diamide + 4 L-Glutamine + 4 ATP + 4 H2O <=> Adenosyl cobyrinate hexaamide + 4 L-Glutamate + 4 Orthophosphate + 4 ADP (R05225, EC 6.3.5.10). Catalysed by adenosylcobyric acid synthase: cobQ (CLL_A2917).
(3) Adenosyl cobyrinate hexaamide => Adenosyl cobinamide. ATP + Adenosyl cobyrinate hexaamide + (R)-1-Aminopropan-2-ol <=> ADP + Orthophosphate + Adenosyl cobinamide (R07302, EC 6.3.1.10). Catalysed by adenosylcobinamide-phosphate synthase: cobD (CLL_A2919).
(4) Adenosyl cobinamide => Adenosyl cobinamide phosphate. Adenosyl cobinamide + ATP <=> Adenosyl cobinamide phosphate + ADP (R05221, EC 2.7.1.156). Catalysed by adenosylcobinamide kinase / adenosylcobinamide-phosphate guanylyltransferase: CLL_A2921, CLL_A2923. Alternatively: Adenosyl cobinamide + GTP <=> Adenosyl cobinamide phosphate + GDP (R06558, EC 2.7.1.156). Catalysed by adenosylcobinamide kinase / adenosylcobinamide-phosphate guanylyltransferase: CLL_A2921, CLL_A2923.
* Alternative to steps 3-4: Adenosyl cobyrinate hexaamide => Adenosyl cobinamide phosphate. Adenosyl cobyrinate hexaamide + D-1-Aminopropan-2-ol O-phosphate + ATP <=> Adenosyl cobinamide phosphate + ADP + Orthophosphate (R06529, EC 6.3.1.10). Catalysed by adenosylcobinamide-phosphate synthase: cobD.
(5) Adenosyl cobinamide phosphate => Adenosine-GDP-cobinamide. Adenosyl cobinamide phosphate + GTP <=> Adenosine-GDP-cobinamide + Diphosphate (R05222, EC 2.7.7.62). Catalysed by adenosylcobinamide kinase / adenosylcobinamide-phosphate guanylyltransferase: CLL_A2921, CLL_A2923.
(6) New starting compound: Dimethylbenzimidazole => N1-(5-Phospho-alpha-D-ribosyl)-5,6-dimethylbenzimidazole. Nicotinate D-ribonucleotide + Dimethylbenzimidazole <=> Nicotinate + N1-(5-Phospho-alpha-D-ribosyl)-5,6-dimethylbenzimidazole + H+ (R04148, EC 2.4.2.21). Catalysed by nicotinate-nucleotide--dimethylbenzimidazole phosphoribosyltransferase: cobT (CLL_A2928).
(7) N1-(5-Phospho-alpha-D-ribosyl)-5,6-dimethylbenzimidazole => alpha-Ribazole. N1-(5-Phospho-alpha-D-ribosyl)-5,6-dimethylbenzimidazole + H2O <=> alpha-Ribazole + Orthophosphate (R04594, EC 3.1.3.73). Catalysed by alpha-ribazole phosphatase: CLL_A2920.
(8) Adenosine-GDP-cobinamide + alpha-Ribazole => Cobamide coenzyme. Cobamide coenzyme + GMP <=> Adenosine-GDP-cobinamide + alpha-Ribazole (R05223, EC 2.7.8.26). Catalysed by adenosylcobinamide-GDP ribazoletransferase: cobS (CLL_A2922).

[De novo pyrimidine biosynthesis, glutamine (+ PRPP) => UMP (module M00051, complete in this genome)]
(1) L-Glutamine => Carbamoyl phosphate. 2 ATP + L-Glutamine + HCO3- + H2O <=> 2 ADP + Orthophosphate + L-Glutamate + Carbamoyl phosphate (R00575, EC 6.3.5.5). Catalysed by carbamoyl-phosphate synthase large subunit: carB (CLL_A0071), CLL_A0824; carbamoyl-phosphate synthase small subunit: carA (CLL_A0070).
(2) Carbamoyl phosphate => N-Carbamoyl-L-aspartate. Carbamoyl phosphate + L-Aspartate <=> Orthophosphate + N-Carbamoyl-L-aspartate (R01397, EC 2.1.3.2). Catalysed by aspartate carbamoyltransferase catalytic subunit: pyrB (CLL_A2581); aspartate carbamoyltransferase regulatory subunit: CLL_A2580.
(3) N-Carbamoyl-L-aspartate => (S)-Dihydroorotate. (S)-Dihydroorotate + H2O <=> N-Carbamoyl-L-aspartate (R01993, EC 3.5.2.3). Catalysed by dihydroorotase: pyrC (CLL_A2579).
(4) (S)-Dihydroorotate => Orotate. (S)-Dihydroorotate + NAD+ <=> Orotate + H+ + NADH (R01869, EC 1.3.1.14). Catalysed by dihydroorotate dehydrogenase electron transfer subunit: pyrK (CLL_A2577); dihydroorotate dehydrogenase (NAD+) catalytic subunit: CLL_A0629, CLL_A2576.
(5) Orotate + 5-Phospho-alpha-D-ribose 1-diphosphate => Orotidine 5'-phosphate. Orotidine 5'-phosphate + Diphosphate <=> Orotate + 5-Phospho-alpha-D-ribose 1-diphosphate (R01870, EC 2.4.2.10). Catalysed by orotate phosphoribosyltransferase: pyrE (CLL_A2575).
(6) Orotidine 5'-phosphate => UMP. Orotidine 5'-phosphate <=> UMP + CO2 (R00965, EC 4.1.1.23). Catalysed by orotidine-5'-phosphate decarboxylase: pyrF (CLL_A2578).

[Pyrimidine ribonucleotide biosynthesis, UMP => UDP/UTP,CDP/CTP (module M00052, complete in this genome)]
(1) UMP <=> UDP. ATP + UMP <=> ADP + UDP (R00158, EC 2.7.4.22). Catalysed by uridylate kinase: pyrH (CLL_A1260).
(2) UDP <=> UTP. ATP + UDP <=> ADP + UTP (R00156, EC 2.7.4.6). Catalysed by nucleoside-diphosphate kinase: CLL_A0992.
(3) UTP => CTP. ATP + UTP + Ammonia <=> ADP + Orthophosphate + CTP (R00571, EC 6.3.4.2). Catalysed by CTP synthase: pyrG (CLL_A0476). Alternatively: ATP + UTP + L-Glutamine + H2O <=> ADP + Orthophosphate + CTP + L-Glutamate (R00573, EC 6.3.4.2). Catalysed by CTP synthase: pyrG.
(4) CTP <=> CDP. ATP + CDP <=> ADP + CTP (R00570, EC 2.7.4.6). Catalysed by nucleoside-diphosphate kinase: CLL_A0992.

[Coenzyme A biosynthesis, pantothenate => CoA (module M00120, complete in this genome)]
(1) Pantothenate => D-4'-Phosphopantothenate. ATP + Pantothenate <=> ADP + D-4'-Phosphopantothenate (R03018, EC 2.7.1.33). Catalysed by type III pantothenate kinase: coaX (CLL_A0174).
(2) D-4'-Phosphopantothenate => (R)-4'-Phosphopantothenoyl-L-cysteine. CTP + D-4'-Phosphopantothenate + L-Cysteine <=> CMP + Diphosphate + (R)-4'-Phosphopantothenoyl-L-cysteine (R04231, EC 6.3.2.5). Catalysed by phosphopantothenoylcysteine decarboxylase / phosphopantothenate---cysteine ligase: coaBC (CLL_A1213).
(3) (R)-4'-Phosphopantothenoyl-L-cysteine => Pantetheine 4'-phosphate. (R)-4'-Phosphopantothenoyl-L-cysteine <=> Pantetheine 4'-phosphate + CO2 (R03269, EC 4.1.1.36). Catalysed by phosphopantothenoylcysteine decarboxylase / phosphopantothenate---cysteine ligase: coaBC.
(4) Pantetheine 4'-phosphate => Dephospho-CoA. ATP + Pantetheine 4'-phosphate <=> Diphosphate + Dephospho-CoA (R03035, EC 2.7.7.3). Catalysed by pantetheine-phosphate adenylyltransferase: coaD (CLL_A1230).
(5) Dephospho-CoA => CoA. ATP + Dephospho-CoA <=> ADP + CoA (R00130, EC 2.7.1.24). Catalysed by dephospho-CoA kinase: coaE (CLL_A2644).

[Adenine ribonucleotide biosynthesis, IMP => ADP,ATP (module M00049, complete in this genome)]
(1) IMP => N6-(1,2-Dicarboxyethyl)-AMP. GTP + IMP + L-Aspartate <=> GDP + Orthophosphate + N6-(1,2-Dicarboxyethyl)-AMP (R01135, EC 6.3.4.4). Catalysed by adenylosuccinate synthase: purA (CLL_A3576).
(2) N6-(1,2-Dicarboxyethyl)-AMP => AMP. N6-(1,2-Dicarboxyethyl)-AMP <=> Fumarate + AMP (R01083, EC 4.3.2.2). Catalysed by adenylosuccinate lyase: purB (CLL_A1292).
(3) AMP => ADP. ATP + AMP <=> 2 ADP (R00127, EC 2.7.4.3). Catalysed by adenylate kinase: adk (CLL_A0259).
(4) ADP => ATP. ATP + NDP <=> ADP + Nucleoside triphosphate (R00331, EC 2.7.4.6). Catalysed by nucleoside-diphosphate kinase: CLL_A0992.

[C1-unit interconversion, prokaryotes (module M00140, complete in this genome)]
(1) Tetrahydrofolate => 5,10-Methylenetetrahydrofolate. 5,10-Methylenetetrahydrofolate + Glycine + H2O <=> Tetrahydrofolate + L-Serine (R00945, EC 2.1.2.1). Catalysed by glycine hydroxymethyltransferase: glyA (CLL_A1084).
(2) 5,10-Methylenetetrahydrofolate <=> 5,10-Methenyltetrahydrofolate. 5,10-Methylenetetrahydrofolate + NADP+ <=> 5,10-Methenyltetrahydrofolate + NADPH (R01220, EC 1.5.1.5). Catalysed by methylenetetrahydrofolate dehydrogenase (NADP+) / methenyltetrahydrofolate cyclohydrolase: folD (CLL_A2405).
(3) 5,10-Methenyltetrahydrofolate <=> 10-Formyltetrahydrofolate. 5,10-Methenyltetrahydrofolate + H2O <=> 10-Formyltetrahydrofolate + H+ (R01655, EC 3.5.4.9). Catalysed by methylenetetrahydrofolate dehydrogenase (NADP+) / methenyltetrahydrofolate cyclohydrolase: folD; methenyltetrahydrofolate cyclohydrolase: CLL_A2454.
(4) 10-Formyltetrahydrofolate => Tetrahydrofolate. Tetrahydrofolate + Formate + ATP <=> ADP + Orthophosphate + 10-Formyltetrahydrofolate (R00943, EC 6.3.4.3). Catalysed by formate--tetrahydrofolate ligase: fhs (CLL_A0173).

[Riboflavin biosynthesis, plants and bacteria, GTP => riboflavin/FMN/FAD (module M00125, partly present)]
(1) GTP => 2,5-Diamino-6-(5-phospho-D-ribosylamino)pyrimidin-4(3H)-one. GTP + 4 H2O <=> Formate + 2,5-Diamino-6-(5-phospho-D-ribosylamino)pyrimidin-4(3H)-one + 2 Orthophosphate (R00425, EC 3.5.4.25). Catalysed by 3,4-dihydroxy 2-butanone 4-phosphate synthase / GTP cyclohydrolase II: CLL_A1297.
(2) 2,5-Diamino-6-(5-phospho-D-ribosylamino)pyrimidin-4(3H)-one => 5-Amino-6-(5'-phosphoribosylamino)uracil. 2,5-Diamino-6-(5-phospho-D-ribosylamino)pyrimidin-4(3H)-one + H2O <=> 5-Amino-6-(5'-phosphoribosylamino)uracil + Ammonia (R03459, EC 3.5.4.26). Catalysed by diaminohydroxyphosphoribosylaminopyrimidine deaminase / 5-amino-6-(5-phosphoribosylamino)uracil reductase: ribD (CLL_A1295).
(3) 5-Amino-6-(5'-phosphoribosylamino)uracil => 5-Amino-6-(5'-phospho-D-ribitylamino)uracil. 5-Amino-6-(5'-phospho-D-ribitylamino)uracil + NADP+ <=> 5-Amino-6-(5'-phosphoribosylamino)uracil + NADPH + H+ (R03458, EC 1.1.1.193). Catalysed by diaminohydroxyphosphoribosylaminopyrimidine deaminase / 5-amino-6-(5-phosphoribosylamino)uracil reductase: ribD.
(4) 5-Amino-6-(5'-phospho-D-ribitylamino)uracil => 5-Amino-6-(1-D-ribitylamino)uracil. Reaction R07280. No gene is listed for this step.
(5) New starting compound: D-Ribulose 5-phosphate => L-3,4-Dihydroxybutan-2-one 4-phosphate. D-Ribulose 5-phosphate <=> L-3,4-Dihydroxybutan-2-one 4-phosphate + Formate (R07281, EC 4.1.99.12). Catalysed by 3,4-dihydroxy 2-butanone 4-phosphate synthase / GTP cyclohydrolase II: CLL_A1297.
(6) 5-Amino-6-(1-D-ribitylamino)uracil + L-3,4-Dihydroxybutan-2-one 4-phosphate => 6,7-Dimethyl-8-(D-ribityl)lumazine. 5-Amino-6-(1-D-ribitylamino)uracil + L-3,4-Dihydroxybutan-2-one 4-phosphate <=> 6,7-Dimethyl-8-(D-ribityl)lumazine + 2 H2O + Orthophosphate (R04457, EC 2.5.1.78). Catalysed by 6,7-dimethyl-8-ribityllumazine synthase: ribH (CLL_A1298).
(7) 6,7-Dimethyl-8-(D-ribityl)lumazine => Riboflavin. 2 6,7-Dimethyl-8-(D-ribityl)lumazine <=> Riboflavin + 5-Amino-6-(1-D-ribitylamino)uracil (R00066, EC 2.5.1.9). Catalysed by riboflavin synthase: ribE (CLL_A1296).
(8) Riboflavin => FMN. ATP + Riboflavin <=> ADP + FMN (R00549, EC 2.7.1.26). Catalysed by riboflavin kinase / FMN adenylyltransferase: ribF (CLL_A1277).
(9) FMN => FAD. ATP + FMN <=> Diphosphate + FAD (R00161, EC 2.7.7.2). Catalysed by riboflavin kinase / FMN adenylyltransferase: ribF.

[Siroheme biosynthesis, glutamyl-tRNA => siroheme (module M00846, partly present)]
(1) L-Glutamyl-tRNA(Glu) => (S)-4-Amino-5-oxopentanoate. L-Glutamyl-tRNA(Glu) + NADPH + H+ <=> (S)-4-Amino-5-oxopentanoate + tRNA(Glu) + NADP+ (R04109, EC 1.2.1.70). Catalysed by glutamyl-tRNA reductase: hemA (CLL_A2909).
(2) (S)-4-Amino-5-oxopentanoate => 5-Aminolevulinate. 5-Aminolevulinate <=> (S)-4-Amino-5-oxopentanoate (R02272, EC 5.4.3.8). Catalysed by glutamate-1-semialdehyde 2,1-aminomutase: hemL (CLL_A2904).
(3) 5-Aminolevulinate => Porphobilinogen. 2 5-Aminolevulinate <=> Porphobilinogen + 2 H2O (R00036, EC 4.2.1.24). Catalysed by porphobilinogen synthase: hemB (CLL_A2905).
(4) Porphobilinogen => Hydroxymethylbilane. 4 Porphobilinogen + H2O <=> Hydroxymethylbilane + 4 Ammonia (R00084, EC 2.5.1.61). Catalysed by hydroxymethylbilane synthase: hemC (CLL_A2907).
(5) Hydroxymethylbilane => Uroporphyrinogen III. Hydroxymethylbilane <=> Uroporphyrinogen III + H2O (R03165, EC 4.2.1.75). Catalysed by uroporphyrinogen III methyltransferase / synthase: CLL_A2906.
(6) Uroporphyrinogen III => Precorrin 2. Reaction R03194 (CLL_A2906), as in step 1 of module M00924.
(7) Precorrin 2 => Sirohydrochlorin. Reaction R03947 (CLL_A2908), as in step 2 of module M00924.
(8) Sirohydrochlorin => Siroheme. Reaction R02864. No gene is listed for this step.

[Cobalamin biosynthesis, aerobic, uroporphyrinogen III => precorrin 2 => cobyrinate a,c-diamide (module M00925, partly present)]
(1) Uroporphyrinogen III => Precorrin 2. Reaction R03194 (CLL_A2906), as in step 1 of module M00924.
(2) Precorrin 2 => Precorrin 3A. S-Adenosyl-L-methionine + Precorrin 2 <=> S-Adenosyl-L-homocysteine + Precorrin 3A + H+ (R03948, EC 2.1.1.130). Catalysed by precorrin-2/cobalt-factor-2 C20-methyltransferase: cobI.
(3) Precorrin 3A => Precorrin 3B. Reaction R05217. No gene is listed for this step.
(4) Precorrin 3B => Precorrin 4. S-Adenosyl-L-methionine + Precorrin 3B <=> S-Adenosyl-L-homocysteine + Precorrin 4 (R05180, EC 2.1.1.131). Catalysed by precorrin-3B C17-methyltransferase / cobalt-factor III methyltransferase: cobJ.
(5) Precorrin 4 => Precorrin 5. S-Adenosyl-L-methionine + Precorrin 4 <=> S-Adenosyl-L-homocysteine + Precorrin 5 (R05181, EC 2.1.1.133). Catalysed by precorrin-4/cobalt-precorrin-4 C11-methyltransferase: cobM.
(6) Precorrin 5 => Precorrin 6X. Reaction R05219. No gene is listed for this step.
(7) Precorrin 6X => Precorrin 6Y. Precorrin 6Y + NADP+ <=> Precorrin 6X + NADPH + H+ (R05150, EC 1.3.1.54). Catalysed by precorrin-6A/cobalt-precorrin-6A reductase: cobK.
(8) Precorrin 6Y => Precorrin 8X. Reaction R05149. No gene is listed for this step.
(9) Precorrin 8X <=> Hydrogenobyrinate (R05177, EC 5.4.99.61). Catalysed by precorrin-8X/cobalt-precorrin-8 methylmutase: cobH.
(10) Hydrogenobyrinate => Hydrogenobyrinate a,c diamide. Hydrogenobyrinate + 2 L-Glutamine + 2 ATP + 2 H2O <=> Hydrogenobyrinate a,c diamide + 2 Orthophosphate + 2 L-Glutamate + 2 ADP (R05224, EC 6.3.5.9). Catalysed by cobyrinic acid a,c-diamide synthase: cobB.
(11) Hydrogenobyrinate a,c diamide => Cob(II)yrinate a,c diamide. Reaction R05227. No gene is listed for this step.

[Pimeloyl-ACP biosynthesis, BioC-BioH pathway, malonyl-ACP => pimeloyl-ACP (module M00572, partly present)]
(1) Malonyl-[acyl-carrier protein] => Malonyl-[acp] methyl ester. Reaction R09543. No gene is listed for this step.
(2) Malonyl-[acp] methyl ester => 3-Ketoglutaryl-[acp] methyl ester. Malonyl-[acp] methyl ester + Malonyl-[acyl-carrier protein] <=> 3-Ketoglutaryl-[acp] methyl ester + CO2 + Acyl-carrier protein (R10115, EC 2.3.1.179). Catalysed by 3-oxoacyl-[acyl-carrier-protein] synthase II: fabF (CLL_A1151).
(3) 3-Ketoglutaryl-[acp] methyl ester => 3-Hydroxyglutaryl-[acp] methyl ester. 3-Ketoglutaryl-[acp] methyl ester + NADPH + H+ <=> 3-Hydroxyglutaryl-[acp] methyl ester + NADP+ (R10116, EC 1.1.1.100). Catalysed by 3-oxoacyl-[acyl-carrier protein] reductase: CLL_A1087, fabG (CLL_A1150), CLL_A1160.
(4) 3-Hydroxyglutaryl-[acp] methyl ester => Enoylglutaryl-[acp] methyl ester. 3-Hydroxyglutaryl-[acp] methyl ester <=> Enoylglutaryl-[acp] methyl ester + H2O (R10117, EC 4.2.1.59). Catalysed by 3-hydroxyacyl-[acyl-carrier-protein] dehydratase: fabZ (CLL_A1153).
(5) Enoylglutaryl-[acp] methyl ester => Glutaryl-[acp] methyl ester. Reaction R10118. No gene is listed for this step.
(6) Glutaryl-[acp] methyl ester => 3-Ketopimeloyl-[acp] methyl ester. Glutaryl-[acp] methyl ester + Malonyl-[acyl-carrier protein] <=> 3-Ketopimeloyl-[acp] methyl ester + CO2 + Acyl-carrier protein (R10119, EC 2.3.1.179). Catalysed by 3-oxoacyl-[acyl-carrier-protein] synthase II: fabF.
(7) 3-Ketopimeloyl-[acp] methyl ester => 3-Hydroxypimeloyl-[acp] methyl ester. 3-Ketopimeloyl-[acp] methyl ester + NADPH + H+ <=> 3-Hydroxypimeloyl-[acp] methyl ester + NADP+ (R10120, EC 1.1.1.100). Catalysed by 3-oxoacyl-[acyl-carrier protein] reductase: CLL_A1087, fabG, CLL_A1160.
(8) 3-Hydroxypimeloyl-[acp] methyl ester => Enoylpimeloyl-[acp] methyl ester. 3-Hydroxypimeloyl-[acp] methyl ester <=> Enoylpimeloyl-[acp] methyl ester + H2O (R10121, EC 4.2.1.59). Catalysed by 3-hydroxyacyl-[acyl-carrier-protein] dehydratase: fabZ.
(9) Enoylpimeloyl-[acp] methyl ester => Pimeloyl-[acyl-carrier protein] methyl ester. Reaction R10122. No gene is listed for this step.
(10) Pimeloyl-[acyl-carrier protein] methyl ester => Pimeloyl-[acyl-carrier protein]. Reaction R09725. No gene is listed for this step.

[Glutathione biosynthesis, glutamate => glutathione (module M00118, partly present)]
(1) L-Glutamate => gamma-L-Glutamyl-L-cysteine. ATP + L-Glutamate + L-Cysteine <=> ADP + Orthophosphate + gamma-L-Glutamyl-L-cysteine (R00894, EC 6.3.2.2). Catalysed by glutamate---cysteine ligase: gshAB (CLL_A1666).
(2) gamma-L-Glutamyl-L-cysteine => Glutathione. ATP + gamma-L-Glutamyl-L-cysteine + Glycine <=> ADP + Orthophosphate + Glutathione (R00497, EC 6.3.2.3). Catalysed by glutamate---cysteine ligase / glutathione synthase: gshAB.

[Further reactions]
* L-Glutamate => L-Glutamyl-tRNA(Glu). tRNA(Glu) + L-Glutamate + ATP <=> L-Glutamyl-tRNA(Glu) + Diphosphate + AMP (R05578, EC 6.1.1.17, 6.1.1.24). Catalysed by glutamyl-tRNA synthetase: gltX (CLL_A2555).
* L-Tyrosine => Iminoglycine. L-Tyrosine + S-Adenosyl-L-methionine + Reduced acceptor <=> Iminoglycine + 4-Cresol + 5'-Deoxyadenosine + L-Methionine + Acceptor (R10246, EC 4.1.99.19). Catalysed by 2-iminoacetate synthase: CLL_A1999.
* 4-Amino-2-methyl-5-(phosphooxymethyl)pyrimidine => 4-Amino-5-hydroxymethyl-2-methylpyrimidine diphosphate. ATP + 4-Amino-2-methyl-5-(phosphooxymethyl)pyrimidine <=> ADP + 4-Amino-5-hydroxymethyl-2-methylpyrimidine diphosphate (R04509, EC 2.7.4.7). Catalysed by hydroxymethylpyrimidine/phosphomethylpyrimidine kinase: thiD (CLL_A3106).
* 4-Amino-5-hydroxymethyl-2-methylpyrimidine diphosphate + 2-(2-Carboxy-4-methylthiazol-5-yl)ethyl phosphate => Thiamin monophosphate. 4-Amino-5-hydroxymethyl-2-methylpyrimidine diphosphate + 2-(2-Carboxy-4-methylthiazol-5-yl)ethyl phosphate <=> Thiamin monophosphate + Diphosphate + CO2 (R10712, EC 2.5.1.3). Catalysed by thiamine-phosphate pyrophosphorylase: thiE (CLL_A3104).
* Nicotinate D-ribonucleotide => Deamino-NAD+. ATP + Nicotinate D-ribonucleotide <=> Diphosphate + Deamino-NAD+ (R03005, EC 2.7.7.18). Catalysed by nicotinate-nucleotide adenylyltransferase: nadD (CLL_A0583).
* Deamino-NAD+ => NAD+. ATP + Deamino-NAD+ + L-Glutamine + H2O <=> AMP + Diphosphate + NAD+ + L-Glutamate (R00257, EC 6.3.5.1). Catalysed by NAD+ synthase (glutamine-hydrolysing): nadE (CLL_A1089).
* D-Fructose 6-phosphate => D-Mannose 6-phosphate. D-Mannose 6-phosphate <=> D-Fructose 6-phosphate (R00772, EC 5.3.1.8). Catalysed by mannose-6-phosphate isomerase: manA (CLL_A2057), manA (CLL_A3124).
* Dihydropteroate => Dihydrofolate. ATP + Dihydropteroate + L-Glutamate <=> ADP + Orthophosphate + Dihydrofolate (R02237, EC 6.3.2.12, 6.3.2.17). Catalysed by dihydrofolate synthase / folylpolyglutamate synthase: CLL_A2503.
* Dihydrofolate <=> Tetrahydrofolate. Tetrahydrofolate + NAD+ <=> Dihydrofolate + NADH + H+ (R00936, EC 1.5.1.3). Catalysed by dihydrofolate reductase: folA (CLL_A3449).
* Dihydrofolate <=> Tetrahydrofolate. Tetrahydrofolate + NADP+ <=> Dihydrofolate + NADPH + H+ (R00939, EC 1.5.1.3). Catalysed by dihydrofolate reductase: folA.
* D-Glucose 1-phosphate => UDP-glucose. UTP + D-Glucose 1-phosphate <=> Diphosphate + UDP-glucose (R00289, EC 2.7.7.9). Catalysed by UTP--glucose-1-phosphate uridylyltransferase: galU (CLL_A3172).
* 2-Dehydropantoate => (R)-Pantoate. (R)-Pantoate + NADP+ <=> 2-Dehydropantoate + NADPH + H+ (R02472, EC 1.1.1.169). Catalysed by 2-dehydropantoate 2-reductase: panE (CLL_A1138).
* Thiamine => Thiamin diphosphate. ATP + Thiamine <=> AMP + Thiamin diphosphate (R00619, EC 2.7.6.2). Catalysed by thiamine pyrophosphokinase: CLL_A1224.
* 7,8-Diaminononanoate => Dethiobiotin. ATP + 7,8-Diaminononanoate + CO2 <=> ADP + Orthophosphate + Dethiobiotin (R03182, EC 6.3.3.3). Catalysed by dethiobiotin synthetase: bioD (CLL_A0722).
* Dethiobiotin => Biotin. Dethiobiotin + Sulfur donor + 2 S-Adenosyl-L-methionine + 2 e- + 2 H+ <=> Biotin + 2 L-Methionine + 2 5'-Deoxyadenosine (R01078, EC 2.8.1.6). Catalysed by biotin synthase: CLL_A0358, bioB (CLL_A0721).
* (2R)-O-Phospho-3-sulfolactate => (2R)-3-Sulfolactate. (2R)-O-Phospho-3-sulfolactate + H2O <=> (2R)-3-Sulfolactate + Orthophosphate (R05789, EC 3.1.3.71). Catalysed by 2-phosphosulfolactate phosphatase: CLL_A0084.
* L-Valine <=> 3-Methyl-2-oxobutanoic acid. L-Valine + 2-Oxoglutarate <=> 3-Methyl-2-oxobutanoic acid + L-Glutamate (R01214, EC 2.6.1.42). Catalysed by branched-chain amino acid aminotransferase: CLL_A0794, ilvE (CLL_A1088).
* GTP => (8S)-3',8-Cyclo-7,8-dihydroguanosine 5'-triphosphate. GTP + S-Adenosyl-L-methionine + Reduced acceptor <=> (8S)-3',8-Cyclo-7,8-dihydroguanosine 5'-triphosphate + 5'-Deoxyadenosine + L-Methionine + Acceptor (R09394, EC 4.1.99.22). Catalysed by GTP 3',8-cyclase: moaA (CLL_A1165).
* (8S)-3',8-Cyclo-7,8-dihydroguanosine 5'-triphosphate => Precursor Z. (8S)-3',8-Cyclo-7,8-dihydroguanosine 5'-triphosphate + H2O <=> Precursor Z + Diphosphate (R11372, EC 4.6.1.17). Catalysed by cyclic pyranopterin monophosphate synthase: moaC (CLL_A1164).
* 3-Aminopropanal => beta-Alanine. 3-Aminopropanal + NAD+ + H2O <=> beta-Alanine + NADH + H+ (R00904, EC 1.2.1.3). Catalysed by aldehyde dehydrogenase (NAD+): CLL_A1665.
* 8-Amino-7-(carboxyamino)nonanoate => Dethiobiotin. 8-Amino-7-(carboxyamino)nonanoate + ATP <=> Dethiobiotin + ADP + Orthophosphate (R12934, EC 6.3.3.3). Catalysed by dethiobiotin synthetase: bioD.
* Phylloquinone => Phylloquinol. Phylloquinone + NADH + H+ <=> Phylloquinol + NAD+ (R03816, EC 1.6.5.2). Catalysed by NAD(P)H dehydrogenase (quinone): CLL_A2945.
* 4-Methyl-5-(2-phosphooxyethyl)thiazole + 4-Amino-5-hydroxymethyl-2-methylpyrimidine diphosphate => Thiamin monophosphate. 4-Amino-5-hydroxymethyl-2-methylpyrimidine diphosphate + 4-Methyl-5-(2-phosphooxyethyl)thiazole <=> Diphosphate + Thiamin monophosphate (R03223, EC 2.5.1.3). Catalysed by thiamine-phosphate pyrophosphorylase: thiE.
* Menaquinone => Menaquinol. Menaquinone + H+ + NADH <=> Menaquinol + NAD+ (R02964, EC 1.6.5.2). Catalysed by NAD(P)H dehydrogenase (quinone): CLL_A2945.
* NAD+ => NADP+. ATP + NAD+ <=> ADP + NADP+ (R00104, EC 2.7.1.23). Catalysed by NAD+ kinase: CLL_A2399.
* 6-Hydroxymethyl-7,8-dihydropterin diphosphate => N-[(7,8-Dihydropterin-6-yl)methyl]-4-(beta-D-ribofuranosyl)aniline 5'-phosphate. 6-Hydroxymethyl-7,8-dihydropterin diphosphate + 4-(beta-D-Ribofuranosyl)aniline 5'-phosphate <=> N-[(7,8-Dihydropterin-6-yl)methyl]-4-(beta-D-ribofuranosyl)aniline 5'-phosphate + Diphosphate (R10339, EC 2.5.1.105). Catalysed by 7,8-dihydropterin-6-yl-methyl-4-(beta-D-ribofuranosyl)aminobenzene 5'-phosphate synthase: CLL_A2950.
* Dihydrofolate <=> Folate. Dihydrofolate + NAD+ <=> Folate + NADH + H+ (R02235, EC 1.5.1.3). Catalysed by dihydrofolate reductase: folA.
* Folate => Tetrahydrofolate. Tetrahydrofolate + 2 NAD+ <=> Folate + 2 NADH + 2 H+ (R00937, EC 1.5.1.3). Catalysed by dihydrofolate reductase: folA.
* Tetrahydrofolate <=> THF-L-glutamate. ATP + Tetrahydrofolate + L-Glutamate <=> ADP + Orthophosphate + THF-L-glutamate (R00942, EC 6.3.2.17). Catalysed by dihydrofolate synthase / folylpolyglutamate synthase: CLL_A2503.
* Folate => Tetrahydrofolate. Tetrahydrofolate + 2 NADP+ <=> Folate + 2 NADPH + 2 H+ (R00940, EC 1.5.1.3). Catalysed by dihydrofolate reductase: folA.
* Dihydrofolate <=> Folate. Dihydrofolate + NADP+ <=> Folate + NADPH + H+ (R02236, EC 1.5.1.3). Catalysed by dihydrofolate reductase: folA.
* Thiamine => 5-(2-Hydroxyethyl)-4-methylthiazole + 4-Amino-5-hydroxymethyl-2-methylpyrimidine. Thiamine + H2O <=> 4-Amino-5-hydroxymethyl-2-methylpyrimidine + 5-(2-Hydroxyethyl)-4-methylthiazole + H+ (R02133, EC 3.5.99.2). Catalysed by thiaminase (transcriptional activator TenA): CLL_A1417.
* 4-Amino-5-hydroxymethyl-2-methylpyrimidine => 4-Amino-2-methyl-5-(phosphooxymethyl)pyrimidine. ATP + 4-Amino-5-hydroxymethyl-2-methylpyrimidine <=> ADP + 4-Amino-2-methyl-5-(phosphooxymethyl)pyrimidine (R03471, EC 2.7.1.49). Catalysed by hydroxymethylpyrimidine/phosphomethylpyrimidine kinase: thiD.
* 5-(2-Hydroxyethyl)-4-methylthiazole => 4-Methyl-5-(2-phosphooxyethyl)thiazole. ATP + 5-(2-Hydroxyethyl)-4-methylthiazole <=> ADP + 4-Methyl-5-(2-phosphooxyethyl)thiazole (R04448, EC 2.7.1.50). Catalysed by hydroxyethylthiazole kinase: thiM (CLL_A3105).
* Enzyme N6-(dihydrolipoyl)lysine <=> Enzyme N6-(lipoyl)lysine. Enzyme N6-(dihydrolipoyl)lysine + NAD+ <=> Enzyme N6-(lipoyl)lysine + NADH + H+ (R07618, EC 1.8.1.4). Catalysed by dihydrolipoyl dehydrogenase: lpdA (CLL_A3389).
* Pyridoxal <=> Pyridoxal phosphate. ATP + Pyridoxal <=> ADP + Pyridoxal phosphate (R00174, EC 2.7.1.35). Catalysed by pyridoxine kinase: CLL_A3208.
* L-Methionine => S-Adenosyl-L-methionine. Orthophosphate + Diphosphate + S-Adenosyl-L-methionine <=> ATP + L-Methionine + H2O (R00177, EC 2.5.1.6). Catalysed by S-adenosylmethionine synthetase: metK (CLL_A0515).
* Nicotinate => Nicotinate D-ribonucleotide. Nicotinate D-ribonucleotide + Diphosphate + ADP + Orthophosphate <=> Nicotinate + 5-Phospho-alpha-D-ribose 1-diphosphate + ATP + H2O + H+ (R01724, EC 6.3.4.21). Catalysed by nicotinate phosphoribosyltransferase: CLL_A2878.
* Cob(I)alamin => Cobamide coenzyme. ATP + Cob(I)alamin <=> Triphosphate + Cobamide coenzyme (R01492, EC 2.5.1.17). Catalysed by cob(I)alamin adenosyltransferase: cobO.
* Pyridoxine <=> Pyridoxine phosphate. ATP + Pyridoxine <=> ADP + Pyridoxine phosphate (R01909, EC 2.7.1.35). Catalysed by pyridoxine kinase: CLL_A3208.
* L-Cysteine => [Enzyme]-S-sulfanylcysteine. [Enzyme]-cysteine + L-Cysteine <=> [Enzyme]-S-sulfanylcysteine + L-Alanine (R07460, EC 2.8.1.7). Catalysed by cysteine desulfurase: nifS (CLL_A1169).
* Octanoic acid => [Lipoyl-carrier protein E2]-N6-octanoyl-L-lysine. ATP + Octanoic acid + Lipoyl-carrier protein E2 <=> [Lipoyl-carrier protein E2]-N6-octanoyl-L-lysine + AMP + Diphosphate (R12429, EC 6.3.1.20). Catalysed by lipoate---protein ligase: CLL_A3388.
* 7,8-Dihydrobiopterin => Tetrahydrobiopterin. Tetrahydrobiopterin + NADP+ <=> 7,8-Dihydrobiopterin + NADPH + H+ (R11765, EC 1.5.1.3). Catalysed by dihydrofolate reductase: folA.
* THF-polyglutamate <=> THF-polyglutamate. ATP + THF-polyglutamate(n) + L-Glutamate <=> ADP + Orthophosphate + THF-polyglutamate(n+1) (R04241, EC 6.3.2.17). Catalysed by dihydrofolate synthase / folylpolyglutamate synthase: CLL_A2503.

[Modules complete in this genome]
* Adenine ribonucleotide biosynthesis, IMP => ADP,ATP (M00049)
* De novo pyrimidine biosynthesis, glutamine (+ PRPP) => UMP (M00051)
* Pyrimidine ribonucleotide biosynthesis, UMP => UDP/UTP,CDP/CTP (M00052)
* C1-unit interconversion, prokaryotes (M00140)
* Coenzyme A biosynthesis, pantothenate => CoA (M00120)
* Cobalamin biosynthesis, cobyrinate a,c-diamide => cobalamin (M00122)
* Cobalamin biosynthesis, anaerobic, uroporphyrinogen III => sirohydrochlorin => cobyrinate a,c-diamide (M00924)
